Arginine and proline metabolism - Alpha proteobacterium HIMB59
KEGG pathway apc00330
Organism: Alpha proteobacterium HIMB59 (Prokaryotes > Bacteria > Alphaproteobacteria > unclassified Pelagibacteraceae)
Derived from the reference map by orthology, which does not show that the pathway is active here.
Class: Metabolism > Amino acid metabolism

[Proline biosynthesis, glutamate => proline (module M00015, complete in this genome)]
Step 1: L-Glutamate => L-Glutamyl 5-phosphate. ATP + L-Glutamate <=> ADP + L-Glutamyl 5-phosphate (R00239, EC 2.7.2.11). Catalysed by glutamate 5-kinase: HIMB59_00001880.
Step 2: L-Glutamyl 5-phosphate => L-Glutamate 5-semialdehyde. L-Glutamate 5-semialdehyde + Orthophosphate + NADP+ <=> L-Glutamyl 5-phosphate + NADPH + H+ (R03313, EC 1.2.1.41). Catalysed by glutamate-5-semialdehyde dehydrogenase: HIMB59_00001890.
Step 3: L-Glutamate 5-semialdehyde <=> (S)-1-Pyrroline-5-carboxylate. L-Glutamate 5-semialdehyde <=> (S)-1-Pyrroline-5-carboxylate + H2O (R03314). Non-enzymatic.
Step 4: (S)-1-Pyrroline-5-carboxylate <=> L-Proline. L-Proline + NADP+ <=> (S)-1-Pyrroline-5-carboxylate + NADPH + H+ (R01251, EC 1.5.1.2). Catalysed by pyrroline-5-carboxylate reductase: HIMB59_00007960.

[GABA biosynthesis, prokaryotes, putrescine => GABA (module M00136, partly present)]
Step 1: Putrescine => gamma-L-Glutamylputrescine. Reaction R07414. No gene is listed for this step.
Step 2: gamma-L-Glutamylputrescine => gamma-Glutamyl-gamma-aminobutyraldehyde. gamma-L-Glutamylputrescine + H2O + Oxygen <=> gamma-Glutamyl-gamma-aminobutyraldehyde + Ammonia + Hydrogen peroxide (R07415, EC 1.4.3.-). Catalysed by gamma-glutamylputrescine oxidase: HIMB59_00000060.
Step 3: gamma-Glutamyl-gamma-aminobutyraldehyde => 4-(L-gamma-Glutamylamino)butanoate. gamma-Glutamyl-gamma-aminobutyraldehyde + NAD+ + H2O <=> 4-(L-gamma-Glutamylamino)butanoate + NADH + H+ (R07417, EC 1.2.1.99). Catalysed by 4-(gamma-glutamylamino)butanal dehydrogenase: HIMB59_00005160. Alternatively: gamma-Glutamyl-gamma-aminobutyraldehyde + NADP+ + H2O <=> 4-(L-gamma-Glutamylamino)butanoate + NADPH + H+ (R07418, EC 1.2.1.99). Catalysed by 4-(gamma-glutamylamino)butanal dehydrogenase: HIMB59_00005160.
Step 4: 4-(L-gamma-Glutamylamino)butanoate => 4-Aminobutanoate. Reaction R07419. No gene is listed for this step.

[Further reactions]
* N4-Acetylaminobutanal => 4-Acetamidobutanoate. N4-Acetylaminobutanal + NAD+ + H2O <=> 4-Acetamidobutanoate + NADH + H+ (R05050, EC 1.2.1.3). Catalysed by aldehyde dehydrogenase (NAD+): HIMB59_00011230.
* (S)-1-Pyrroline-5-carboxylate <=> L-Proline. L-Proline + NAD+ <=> (S)-1-Pyrroline-5-carboxylate + NADH + H+ (R01248, EC 1.5.1.2). Catalysed by pyrroline-5-carboxylate reductase: HIMB59_00007960.
* Agmatine => N-Carbamoylputrescine. Agmatine + H2O <=> N-Carbamoylputrescine + Ammonia (R01416, EC 3.5.3.12). Catalysed by agmatine deiminase: HIMB59_00000130.
* N-Carbamoylputrescine => Putrescine. N-Carbamoylputrescine + H2O <=> Putrescine + CO2 + Ammonia (R01152, EC 3.5.1.53). Catalysed by N-carbamoylputrescine amidase: HIMB59_00000120.
* 4-Aminobutyraldehyde => 4-Aminobutanoate. 4-Aminobutyraldehyde + NADP+ + H2O <=> 4-Aminobutanoate + NADPH + H+ (R01986, EC 1.2.1.3). Catalysed by aldehyde dehydrogenase (NAD+): HIMB59_00011230.
* 4-Aminobutyraldehyde => 4-Aminobutanoate. 4-Aminobutyraldehyde + NAD+ + H2O <=> 4-Aminobutanoate + NADH + H+ (R02549, EC 1.2.1.19, 1.2.1.3). Catalysed by aldehyde dehydrogenase (NAD+): HIMB59_00011230; aminobutyraldehyde dehydrogenase: HIMB59_00011380.
* L-1-Pyrroline-3-hydroxy-5-carboxylate => Hydroxyproline. Hydroxyproline + NAD+ <=> L-1-Pyrroline-3-hydroxy-5-carboxylate + NADH + H+ (R03291, EC 1.5.1.2). Catalysed by pyrroline-5-carboxylate reductase: HIMB59_00007960.
* L-1-Pyrroline-3-hydroxy-5-carboxylate => Hydroxyproline. Hydroxyproline + NADP+ <=> L-1-Pyrroline-3-hydroxy-5-carboxylate + NADPH + H+ (R03293, EC 1.5.1.2). Catalysed by pyrroline-5-carboxylate reductase: HIMB59_00007960.
* L-erythro-4-Hydroxyglutamate => (4R)-4-Hydroxy-2-oxoglutarate. L-erythro-4-Hydroxyglutamate + 2-Oxoglutarate <=> (4R)-4-Hydroxy-2-oxoglutarate + L-Glutamate (R05052, EC 2.6.1.1). Catalysed by aspartate aminotransferase: HIMB59_00008190, HIMB59_00011250.
* L-erythro-4-Hydroxyglutamate => (4R)-4-Hydroxy-2-oxoglutarate. D-Aspartate + (4R)-4-Hydroxy-2-oxoglutarate <=> Oxaloacetate + L-erythro-4-Hydroxyglutamate (R05053, EC 2.6.1.21). Catalysed by D-alanine transaminase: HIMB59_00011690.

[Modules complete in this genome]
* Proline biosynthesis, glutamate => proline (M00015)
